# Cardiolipin Biosynthesis CL(a-13:0/i-18:0/i-18:0/i-19:0) (SMP0047418, PW048324)

Organism: Homo sapiens
Category: Disease

## Summary
Cardiolipin (CL) is an important component of the inner mitochondrial membrane where it constitutes about 20% of the total lipid composition. It is essential for the optimal function of numerous enzymes that are involved in mitochondrial energy metabolism. (Wikipedia) Cardiolipin biosynthesis occurs mainly in the mitochondria, but there also exists an alternative synthesis route for CDP-diacylglycerol that takes place in the endoplasmic reticulum. This second route may supplement this pathway. All membrane-localized enzymes are coloured dark green in the image. First, dihydroxyacetone phosphate (or glycerone phosphate) from glycolysis is used by the cytosolic enzyme glycerol-3-phosphate dehydrogenase [NAD(+)] to synthesize sn-glycerol 3-phosphate. Second, the mitochondrial outer membrane enzyme glycerol-3-phosphate acyltransferase esterifies an acyl-group to the sn-1 position of sn-glycerol 3-phosphate to form 1-acyl-sn-glycerol 3-phosphate (lysophosphatidic acid or LPA). Third, the enzyme 1-acyl-sn-glycerol-3-phosphate acyltransferase converts LPA into phosphatidic acid (PA or 1,2-diacyl-sn-glycerol 3-phosphate) by esterifying an acyl-group to the sn-2 position of the glycerol backbone. PA is then transferred to the inner mitochondrial membrane to continue cardiolipin synthesis. Fourth, magnesium-dependent phosphatidate cytidylyltransferase catalyzes the conversion of PA into CDP-diacylglycerol. Fifth, CDP-diacylglycerol--glycerol-3-phosphate 3-phosphatidyltransferase synthesizes phosphatidylglycerophosphate (PGP). Sixth, phosphatidylglycerophosphatase and protein-tyrosine phosphatase dephosphorylates PGP to form phosphatidylglycerol (PG). Last, cardiolipin synthase catalyzes the synthesis of cardiolipin by transferring a phosphatidyl group from a second CDP-diacylglycerol to PG. It requires a divalent metal cation cofactor. Newly synthesized cardiolipins undergo remodeling, a process carried out by the enzyme tafazzin. A mutated tafazzin gene disrupts this post-synthetic remodeling and causes Barth syndrome (BTHS), an X-linked human disease (PMID: 16973164). BTHS patients seem to lack acyl specificity and consequently, many potential cardiolipin species can exist (PMID: 16226238).

## Reactions and transport
1. NADH + Dihydroxyacetone phosphate + Hydrogen Ion => NAD + Glycerol 3-phosphate; enzyme: Glycerol-3-phosphate dehydrogenase [NAD(+)], cytoplasmic (GPD1)
2. Anteisotridecanoyl-CoA + Glycerol 3-phosphate => Coenzyme A + LPA(a-13:0/0:0); enzyme: Glycerol-3-phosphate acyltransferase 1, mitochondrial (GPAM)
3. Isooctadecanoyl-CoA + LPA(a-13:0/0:0) => Coenzyme A + PA(a-13:0/i-18:0); enzyme: 1-acyl-sn-glycerol-3-phosphate acyltransferase epsilon (AGPAT5)
4. Cytidine triphosphate + PA(a-13:0/i-18:0) => CDP-DG(a-13:0/i-18:0) + Pyrophosphate; enzyme: Phosphatidate cytidylyltransferase 2 (CDS2); EC 2.7.7.41
5. CDP-DG(a-13:0/i-18:0) + Glycerol 3-phosphate => Cytidine monophosphate + PGP(a-13:0/i-18:0); enzyme: CDP-diacylglycerol--glycerol-3-phosphate 3-phosphatidyltransferase, mitochondrial (PGS1); EC 2.7.8.5
6. Water + PGP(a-13:0/i-18:0) => PG(a-13:0/i-18:0) + Phosphate; enzyme: Phosphatidylglycerophosphatase and protein-tyrosine phosphatase 1 (PTPMT1)
7. PG(a-13:0/i-18:0) + CDP-DG(i-18:0/i-19:0) => Cytidine monophosphate + CL(a-13:0/i-18:0/i-18:0/i-19:0); enzyme: Cardiolipin synthase (CRLS1)

## Linked pathways
Glycolysis via Dihydroxyacetone phosphate

## Proteins
Phosphatidate cytidylyltransferase 2 (CDS2, O95674); Cardiolipin synthase (CRLS1, Q9UJA2); CDP-diacylglycerol--glycerol-3-phosphate 3-phosphatidyltransferase, mitochondrial (PGS1, Q32NB8); Glycerol-3-phosphate acyltransferase 1, mitochondrial (GPAM, Q9HCL2); Glycerol-3-phosphate dehydrogenase [NAD(+)], cytoplasmic (GPD1, P21695); Phosphatidylglycerophosphatase and protein-tyrosine phosphatase 1 (PTPMT1, Q8WUK0); 1-acyl-sn-glycerol-3-phosphate acyltransferase epsilon (AGPAT5, Q9NUQ2)

## Metabolites
Anteisotridecanoyl-CoA; CDP-DG(a-13:0/i-18:0); CDP-DG(i-18:0/i-19:0); CL(a-13:0/i-18:0/i-18:0/i-19:0); Coenzyme A; Cytidine monophosphate; Cytidine triphosphate; Dihydroxyacetone phosphate; Glycerol 3-phosphate; Hydrogen Ion; Isooctadecanoyl-CoA; LPA(a-13:0/0:0); NAD; NADH; PA(a-13:0/i-18:0); PG(a-13:0/i-18:0); PGP(a-13:0/i-18:0); Phosphate; Pyrophosphate; Water

## References
PMID 16678169, PMID 21173190, PMID 22409430, PMID 18238778, PMID 16460752, PMID 24549054, PMID 7772607, PMID 14702039, PMID 17974005